Pathway: Biosynthesis of secondary metabolites - Microbulbifer hydrolyticus (part 3 of 3)
KEGG pathway mhyd01110
Organism: Microbulbifer hydrolyticus (Prokaryotes > Bacteria > other Gammaproteobacteria > Microbulbifer)
Derived from the reference map by orthology, which does not show that the pathway is active here.

[Further reactions]
* sn-Glycerol 3-phosphate <=> Glycerone phosphate. sn-Glycerol 3-phosphate + NAD+ <=> Glycerone phosphate + NADH + H+ (R00842, EC 1.1.1.94). Catalysed by glycerol-3-phosphate dehydrogenase (NAD(P)+): GTQ55_11965.
* sn-Glycerol 3-phosphate <=> Glycerone phosphate. sn-Glycerol 3-phosphate + NADP+ <=> Glycerone phosphate + NADPH + H+ (R00844, EC 1.1.1.94). Catalysed by glycerol-3-phosphate dehydrogenase (NAD(P)+): GTQ55_11965.
* sn-Glycerol 3-phosphate <=> Glycerone phosphate. sn-Glycerol 3-phosphate + FAD <=> Glycerone phosphate + FADH2 (R00848, EC 1.1.5.3). Catalysed by glycerol-3-phosphate dehydrogenase: GTQ55_13905.
* D-Ribulose 5-phosphate <=> D-Xylulose 5-phosphate (R01529, EC 5.1.3.1). Catalysed by ribulose-phosphate 3-epimerase: GTQ55_16065.
* 2-Polyprenyl-6-methoxyphenol <=> 2-Polyprenyl-6-methoxy-1,4-benzoquinone. 2-Polyprenyl-6-methoxyphenol + Oxygen <=> 2-Polyprenyl-6-methoxy-1,4-benzoquinone + H2O (R08773, EC 1.14.13.-). Catalysed by 2-octaprenyl-6-methoxyphenol hydroxylase: GTQ55_02870.
* 2-Polyprenyl-6-methoxy-1,4-benzoquinone <=> 2-Polyprenyl-3-methyl-6-methoxy-1,4-benzoquinone. 2-Polyprenyl-6-methoxy-1,4-benzoquinone + S-Adenosyl-L-methionine <=> 2-Polyprenyl-3-methyl-6-methoxy-1,4-benzoquinone + S-Adenosyl-L-homocysteine (R08774). Catalysed by demethylmenaquinone methyltransferase / 2-methoxy-6-polyprenyl-1,4-benzoquinol methylase: ubiE.
* 2-Polyprenyl-3-methyl-6-methoxy-1,4-benzoquinone <=> 2-Polyprenyl-3-methyl-5-hydroxy-6-methoxy-1,4-benzoquinone. 2-Polyprenyl-3-methyl-6-methoxy-1,4-benzoquinone + Reduced acceptor + Oxygen <=> 2-Polyprenyl-3-methyl-5-hydroxy-6-methoxy-1,4-benzoquinone + Acceptor + H2O (R08775, EC 1.14.13.-). Catalysed by 3-demethoxyubiquinol 3-hydroxylase: coq7.
* D-Fructose 6-phosphate <=> D-Fructose 1,6-bisphosphate. ATP + D-Fructose 6-phosphate <=> ADP + D-Fructose 1,6-bisphosphate (R00756, EC 2.7.1.11). Catalysed by 6-phosphofructokinase 2: GTQ55_09040; ATP-dependent phosphofructokinase / diphosphate-dependent phosphofructokinase: GTQ55_13365.
* D-Fructose 1,6-bisphosphate <=> Glycerone phosphate + D-Glyceraldehyde 3-phosphate (R01068, EC 4.1.2.13). Catalysed by fructose-bisphosphate aldolase, class II: GTQ55_02545.
* D-Glyceraldehyde 3-phosphate <=> Glycerone phosphate (R01015, EC 5.3.1.1). Catalysed by triosephosphate isomerase (TIM): GTQ55_14280.
* D-Glyceraldehyde 3-phosphate <=> 3-Phospho-D-glyceroyl phosphate. D-Glyceraldehyde 3-phosphate + Orthophosphate + NAD+ <=> 3-Phospho-D-glyceroyl phosphate + NADH + H+ (R01061, EC 1.2.1.12). Catalysed by glyceraldehyde 3-phosphate dehydrogenase (phosphorylating): gap (GTQ55_04915), GTQ55_08220, gap (GTQ55_09045).
* D-Glyceraldehyde 3-phosphate + D-Fructose 6-phosphate <=> D-Erythrose 4-phosphate + D-Xylulose 5-phosphate. D-Fructose 6-phosphate + D-Glyceraldehyde 3-phosphate <=> D-Erythrose 4-phosphate + D-Xylulose 5-phosphate (R01067, EC 2.2.1.1). Catalysed by transketolase: tkt (GTQ55_02400).
* D-Glyceraldehyde 3-phosphate + Sedoheptulose 7-phosphate <=> D-Xylulose 5-phosphate + D-Ribose 5-phosphate. Sedoheptulose 7-phosphate + D-Glyceraldehyde 3-phosphate <=> D-Ribose 5-phosphate + D-Xylulose 5-phosphate (R01641, EC 2.2.1.1). Catalysed by transketolase: tkt.
* D-Ribose 5-phosphate <=> 5-Phospho-alpha-D-ribose 1-diphosphate. ATP + D-Ribose 5-phosphate <=> AMP + 5-Phospho-alpha-D-ribose 1-diphosphate (R01049, EC 2.7.6.1). Catalysed by ribose-phosphate pyrophosphokinase: prs (GTQ55_04980), prs (GTQ55_06320), prs (GTQ55_12740).
* D-Ribose 5-phosphate <=> D-Ribulose 5-phosphate (R01056, EC 5.3.1.6). Catalysed by ribose 5-phosphate isomerase A: rpiA (GTQ55_02830).
* D-Glyceraldehyde 3-phosphate + Sedoheptulose 7-phosphate <=> D-Erythrose 4-phosphate + D-Fructose 6-phosphate. Sedoheptulose 7-phosphate + D-Glyceraldehyde 3-phosphate <=> D-Erythrose 4-phosphate + D-Fructose 6-phosphate (R08575, EC 2.2.1.2). Catalysed by transaldolase: tal (GTQ55_13915), tal (GTQ55_16240).
* D-Fructose 6-phosphate <=> D-Fructose 1,6-bisphosphate. Diphosphate + D-Fructose 6-phosphate <=> Orthophosphate + D-Fructose 1,6-bisphosphate (R00764, EC 2.7.1.90). Catalysed by ATP-dependent phosphofructokinase / diphosphate-dependent phosphofructokinase: GTQ55_13365.
* 2-Oxoadipate <=> Glutaryl-CoA. 2-Oxoadipate + CoA + NAD+ <=> Glutaryl-CoA + CO2 + NADH + H+ (R01933, EC 1.2.1.-). Catalysed by dihydrolipoyl dehydrogenase: lpdA; 2-oxoglutarate dehydrogenase E2 component (dihydrolipoamide succinyltransferase): odhB.
* Glutaryl-CoA <=> Crotonoyl-CoA. Glutaryl-CoA + Electron-transferring flavoprotein <=> Crotonoyl-CoA + Reduced electron-transferring flavoprotein + CO2 (R02488, EC 1.3.8.6). Catalysed by glutaryl-CoA dehydrogenase: GTQ55_09740.
* Indole <=> L-Tryptophan. L-Serine + Indole <=> L-Tryptophan + H2O (R00674, EC 4.2.1.20). Catalysed by tryptophan synthase alpha chain: GTQ55_11865; tryptophan synthase beta chain: trpB.
* L-Arginine <=> Agmatine. L-Arginine <=> Agmatine + CO2 (R00566, EC 4.1.1.19). Catalysed by arginine decarboxylase: speA (GTQ55_02120), GTQ55_12770.
* Agmatine <=> N1-[(S)-3-amino-3-carboxypropyl]agmatine. N1-[(S)-3-amino-3-carboxypropyl]agmatine + NADP+ + H2O <=> Agmatine + L-Aspartate 4-semialdehyde + NADPH + H+ (R13291, EC 1.5.1.55). Catalysed by carboxyaminopropylagmatine dehydrogenase: GTQ55_02115.
* N1-[(S)-3-amino-3-carboxypropyl]agmatine <=> N1-(3-Aminopropyl)agmatine. N1-[(S)-3-amino-3-carboxypropyl]agmatine <=> N1-(3-Aminopropyl)agmatine + CO2 (R13284, EC 4.1.1.127). Catalysed by carboxyaminopropylagmatine decarboxylase: nspC (GTQ55_02110).
* N1-(3-Aminopropyl)agmatine <=> Spermidine. N1-(3-Aminopropyl)agmatine + H2O <=> Spermidine + Urea (R10347, EC 3.5.3.24). Catalysed by N1-aminopropylagmatine ureohydrolase: speB (GTQ55_02105).
* Prephenate <=> 3-(4-Hydroxyphenyl)pyruvate. Prephenate + NAD+ <=> 3-(4-Hydroxyphenyl)pyruvate + CO2 + NADH + H+ (R01728, EC 1.3.1.12). Catalysed by cyclohexadieny/prephenate dehydrogenase / 3-phosphoshikimate 1-carboxyvinyltransferase: GTQ55_10755.
* Isocitrate <=> Oxalosuccinate. Isocitrate + NADP+ <=> Oxalosuccinate + NADPH + H+ (R01899, EC 1.1.1.42). Catalysed by isocitrate dehydrogenase: GTQ55_09175.
* Oxalosuccinate <=> 2-Oxoglutarate. Oxalosuccinate <=> 2-Oxoglutarate + CO2 (R00268, EC 1.1.1.42). Catalysed by isocitrate dehydrogenase: GTQ55_09175.
* (S)-Malate <=> Fumarate. (S)-Malate <=> Fumarate + H2O (R01082, EC 4.2.1.2). Catalysed by fumarate hydratase, class I: GTQ55_06465; fumarate hydratase, class II: GTQ55_07395.
* D-Glucose 1-phosphate <=> alpha-D-Glucose 6-phosphate (R00959, EC 5.4.2.2). Catalysed by phosphomannomutase / phosphoglucomutase: GTQ55_00540.
* alpha-D-Glucose 6-phosphate <=> beta-D-Glucose 6-phosphate (R02739, EC 5.1.3.15, 5.3.1.9). Catalysed by glucose-6-phosphate 1-epimerase: GTQ55_13550; glucose-6-phosphate isomerase: GTQ55_04890, GTQ55_12640.
* beta-D-Glucose 6-phosphate <=> D-Glucono-1,5-lactone 6-phosphate. beta-D-Glucose 6-phosphate + NADP+ <=> D-Glucono-1,5-lactone 6-phosphate + NADPH + H+ (R02736, EC 1.1.1.363, 1.1.1.49). Catalysed by glucose-6-phosphate 1-dehydrogenase: zwf (GTQ55_04900).
* D-Glucono-1,5-lactone 6-phosphate <=> 6-Phospho-D-gluconate. D-Glucono-1,5-lactone 6-phosphate + H2O <=> 6-Phospho-D-gluconate (R02035, EC 3.1.1.31). Catalysed by 6-phosphogluconolactonase: pgl (GTQ55_04905).
* 6-Phospho-D-gluconate <=> D-Ribulose 5-phosphate. 6-Phospho-D-gluconate + NADP+ <=> D-Ribulose 5-phosphate + CO2 + NADPH + H+ (R01528, EC 1.1.1.44). Catalysed by 6-phosphogluconate dehydrogenase: gndA (GTQ55_11020).
* 6-Phospho-D-gluconate <=> D-Ribulose 5-phosphate. 6-Phospho-D-gluconate + NAD+ <=> D-Ribulose 5-phosphate + CO2 + NADH + H+ (R10221, EC 1.1.1.343). Catalysed by 6-phosphogluconate dehydrogenase: gndA.
* beta-D-Glucose 6-phosphate <=> D-Glucono-1,5-lactone 6-phosphate. beta-D-Glucose 6-phosphate + NAD+ <=> D-Glucono-1,5-lactone 6-phosphate + NADH + H+ (R10907, EC 1.1.1.363). Catalysed by glucose-6-phosphate 1-dehydrogenase: zwf.
* alpha-D-Glucose 6-phosphate <=> beta-D-Fructose 6-phosphate (R02740, EC 5.3.1.9). Catalysed by glucose-6-phosphate isomerase: GTQ55_04890, GTQ55_12640.
* alpha-D-Glucose 6-phosphate <=> D-Fructose 6-phosphate (R13199, EC 5.3.1.9). Catalysed by glucose-6-phosphate isomerase: GTQ55_04890, GTQ55_12640.
* D-Glucose 1-phosphate <=> D-Glucose 6-phosphate (R08639, EC 5.4.2.2). Catalysed by phosphomannomutase / phosphoglucomutase: GTQ55_00540.
* D-Glucose 6-phosphate <=> D-Glucose. ATP + D-Glucose <=> ADP + D-Glucose 6-phosphate (R00299, EC 2.7.1.2). Catalysed by glucokinase: glk (GTQ55_15590).
* D-Glucose 6-phosphate <=> D-Fructose 6-phosphate (R00771, EC 5.3.1.9). Catalysed by glucose-6-phosphate isomerase: GTQ55_04890, GTQ55_12640.
* 1D-myo-Inositol 3-phosphate <=> myo-Inositol. 1D-myo-Inositol 3-phosphate + H2O <=> myo-Inositol + Orthophosphate (R01187, EC 3.1.3.25). Catalysed by myo-inositol-1(or 4)-monophosphatase: GTQ55_13020.
* Starch <=> D-Glucose 1-phosphate. Starch + Orthophosphate <=> Amylose + D-Glucose 1-phosphate (R02111, EC 2.4.1.1). Catalysed by pullulanase: GTQ55_03480, pulA (GTQ55_03495).
* Starch <=> Maltose + Dextrin. Starch <=> Dextrin + Maltose (R02112, EC 3.2.1.1, 3.2.1.133). Catalysed by alpha-amylase: GTQ55_15565; cyclomaltodextrinase / maltogenic alpha-amylase / neopullulanase: GTQ55_17085.
* Maltodextrin <=> Maltose. Maltodextrin + H2O <=> Maltose (R11262, EC 3.2.1.1, 3.2.1.133). Catalysed by alpha-amylase: GTQ55_15565; cyclomaltodextrinase / maltogenic alpha-amylase / neopullulanase: GTQ55_17085.
* L-Homoserine <=> O-Succinyl-L-homoserine. Succinyl-CoA + L-Homoserine <=> CoA + O-Succinyl-L-homoserine (R01777, EC 2.3.1.46). Catalysed by homoserine O-acetyltransferase/O-succinyltransferase: GTQ55_16850.
* Succinate <=> Succinyl-CoA. ATP + Succinate + CoA <=> ADP + Orthophosphate + Succinyl-CoA (R00405, EC 6.2.1.5). Catalysed by succinyl-CoA synthetase alpha subunit: sucD (GTQ55_05385); succinyl-CoA synthetase beta subunit: sucC (GTQ55_05380).
* Succinate <=> Fumarate. Quinone + Succinate <=> Hydroquinone + Fumarate (R02164, EC 1.3.5.1). Catalysed by succinate dehydrogenase flavoprotein subunit: GTQ55_05355; succinate dehydrogenase iron-sulfur subunit: sdhB (GTQ55_05360); succinate dehydrogenase cytochrome b subunit: sdhC (GTQ55_05345); succinate dehydrogenase membrane anchor subunit: sdhD (GTQ55_05350).
* L-Threonine <=> 2-Oxobutanoate. L-Threonine <=> 2-Oxobutanoate + Ammonia (R00996, EC 4.3.1.19). Catalysed by threonine dehydratase: ilvA, GTQ55_05940.
* beta-Citronellol <=> (R)-(+)-Citronellal. beta-Citronellol + NAD+ <=> (R)-(+)-Citronellal + NADH + H+ (R10125, EC 1.1.1.-). Catalysed by citronellol/citronellal dehydrogenase: GTQ55_01565.
* Penicillin <=> 6-Aminopenicillanate. Penicillin + H2O <=> Carboxylate + 6-Aminopenicillanate (R02170, EC 3.5.1.11). Catalysed by penicillin G amidase: GTQ55_09100.
* Fe-coproporphyrin III <=> Coproporphyrin III. Fe-coproporphyrin III + 2 H+ <=> Coproporphyrin III + Fe2+ (R11329, EC 4.99.1.9). Catalysed by protoporphyrin/coproporphyrin ferrochelatase: GTQ55_11085.
* Aminofructose 6-phosphate <=> Iminoerythrose 4-phosphate. Aminofructose 6-phosphate + D-Ribose 5-phosphate <=> Iminoerythrose 4-phosphate + Sedoheptulose 7-phosphate (R06590, EC 2.2.1.1). Catalysed by transketolase: tkt.
* AMP <=> ADP. ATP + AMP <=> 2 ADP (R00127, EC 2.7.4.3). Catalysed by adenylate kinase: GTQ55_11090.
* IMP <=> 1-(5'-Phosphoribosyl)-5-formamido-4-imidazolecarboxamide. IMP + H2O <=> 1-(5'-Phosphoribosyl)-5-formamido-4-imidazolecarboxamide (R01127, EC 3.5.4.10). Catalysed by phosphoribosylaminoimidazolecarboxamide formyltransferase / IMP cyclohydrolase: purH (GTQ55_16015).
* IMP <=> Xanthosine 5'-phosphate. IMP + NAD+ + H2O <=> Xanthosine 5'-phosphate + NADH + H+ (R01130, EC 1.1.1.205). Catalysed by IMP dehydrogenase: guaB (GTQ55_11595).
* Xanthosine 5'-phosphate <=> Xanthosine. Xanthosine 5'-phosphate + H2O <=> Xanthosine + Orthophosphate (R02719, EC 3.1.3.5). Catalysed by 5'-nucleotidase: GTQ55_09305.
* L-Asparagine <=> L-Aspartate. L-Asparagine + H2O <=> L-Aspartate + Ammonia (R00485, EC 3.5.1.1). Catalysed by L-asparaginase: GTQ55_02570; L-asparaginase / beta-aspartyl-peptidase: GTQ55_07285.
* Sulfate <=> Adenylyl sulfate. ATP + Sulfate <=> Diphosphate + Adenylyl sulfate (R00529, EC 2.7.7.4). Catalysed by sulfate adenylyltransferase: sat (GTQ55_13245).
* L-Asparagine <=> L-Aspartate. ATP + L-Aspartate + L-Glutamine + H2O <=> AMP + Diphosphate + L-Asparagine + L-Glutamate (R00578, EC 6.3.5.4). Catalysed by asparagine synthase (glutamine-hydrolysing): GTQ55_17115.
* N-Acetylornithine <=> L-Ornithine. N-Acetylornithine + H2O <=> Acetate + L-Ornithine (R00669, EC 3.5.1.16). Catalysed by acetylornithine deacetylase: argE (GTQ55_03025).
* Ethanol <=> Acetaldehyde. Ethanol + NADP+ <=> Acetaldehyde + NADPH + H+ (R00746, EC 1.1.1.2). Catalysed by alcohol/geraniol dehydrogenase (NADP+): GTQ55_00470.
* Ethanol <=> Acetaldehyde. Ethanol + NAD+ <=> Acetaldehyde + NADH + H+ (R00754, EC 1.1.1.1). Catalysed by S-(hydroxymethyl)glutathione dehydrogenase / alcohol dehydrogenase: GTQ55_03805.
* 5-Phosphoribosylamine <=> 5-Phospho-alpha-D-ribose 1-diphosphate. 5-Phosphoribosylamine + Diphosphate + L-Glutamate <=> L-Glutamine + 5-Phospho-alpha-D-ribose 1-diphosphate + H2O (R01072, EC 2.4.2.14). Catalysed by amidophosphoribosyltransferase: purF (GTQ55_11840).
* L-Leucine <=> 4-Methyl-2-oxopentanoate. L-Leucine + H2O + NAD+ <=> 4-Methyl-2-oxopentanoate + Ammonia + NADH + H+ (R01088, EC 1.4.1.9). Catalysed by leucine dehydrogenase: GTQ55_10965.
* L-Leucine <=> 4-Methyl-2-oxopentanoate. L-Leucine + 2-Oxoglutarate <=> 4-Methyl-2-oxopentanoate + L-Glutamate (R01090, EC 2.6.1.42). Catalysed by branched-chain amino acid aminotransferase: GTQ55_03085, GTQ55_04505.
* Butanoyl-CoA <=> Crotonoyl-CoA. Butanoyl-CoA + NAD+ <=> Crotonoyl-CoA + NADH + H+ (R01171, EC 1.3.1.44). Catalysed by enoyl-[acyl-carrier protein] reductase / trans-2-enoyl-CoA reductase (NAD+): fabV (GTQ55_13585).
* Butanoyl-CoA <=> Crotonoyl-CoA. Butanoyl-CoA + FAD <=> FADH2 + Crotonoyl-CoA (R01175, EC 1.3.8.7). Catalysed by acyl-CoA dehydrogenase: GTQ55_07035.
* alpha-D-Glucose <=> beta-D-Glucose (R01602, EC 5.1.3.3). Catalysed by aldose 1-epimerase: GTQ55_03400.
* beta-D-Glucose <=> beta-D-Glucose 6-phosphate. ATP + beta-D-Glucose <=> ADP + beta-D-Glucose 6-phosphate (R01600, EC 2.7.1.2). Catalysed by glucokinase: glk.
* Apo-[acyl-carrier protein] <=> Acyl-carrier protein. CoA + Apo-[acyl-carrier protein] <=> Adenosine 3',5'-bisphosphate + Acyl-carrier protein (R01625, EC 2.7.8.7). Catalysed by enterobactin synthetase component D / holo-[acyl-carrier protein] synthase: GTQ55_02270.
* alpha-D-Glucose <=> alpha-D-Glucose 6-phosphate. ATP + alpha-D-Glucose <=> ADP + alpha-D-Glucose 6-phosphate (R01786, EC 2.7.1.2). Catalysed by glucokinase: glk.
* (S)-3-Hydroxybutanoyl-CoA <=> Acetoacetyl-CoA. (S)-3-Hydroxybutanoyl-CoA + NAD+ <=> Acetoacetyl-CoA + NADH + H+ (R01975, EC 1.1.1.35). Catalysed by 3-hydroxyacyl-CoA dehydrogenase / enoyl-CoA hydratase / 3-hydroxybutyryl-CoA epimerase: GTQ55_10550; 3-hydroxyacyl-CoA dehydrogenase / enoyl-CoA hydratase / 3-hydroxybutyryl-CoA epimerase / enoyl-CoA isomerase: fadB (GTQ55_07580).
* N-Acetylornithine <=> N-Acetyl-L-glutamate 5-semialdehyde. N-Acetylornithine + 2-Oxoglutarate <=> N-Acetyl-L-glutamate 5-semialdehyde + L-Glutamate (R02283, EC 2.6.1.11). Catalysed by acetylornithine/N-succinyldiaminopimelate aminotransferase: GTQ55_12005.
* Prunasin <=> Mandelonitrile. Prunasin + H2O <=> Mandelonitrile + D-Glucose (R02558, EC 3.2.1.21). Catalysed by beta-glucosidase: GTQ55_06840, bglX, GTQ55_15270, GTQ55_15625.
* (R,R)-Butane-2,3-diol <=> (R)-Acetoin. (R,R)-Butane-2,3-diol + NAD+ <=> (R)-Acetoin + NADH + H+ (R02946, EC 1.1.1.4). Catalysed by (R,R)-butanediol dehydrogenase / meso-butanediol dehydrogenase / diacetyl reductase: GTQ55_06805; meso-butanediol dehydrogenase / (S,S)-butanediol dehydrogenase / diacetyl reductase: GTQ55_10145.
* Prunasin <=> Amygdalin. Prunasin + D-Glucose <=> Amygdalin + H2O (R02985, EC 3.2.1.21). Catalysed by beta-glucosidase: GTQ55_06840, bglX, GTQ55_15270, GTQ55_15625.
* (S)-3-Hydroxybutanoyl-CoA <=> Crotonoyl-CoA. (S)-3-Hydroxybutanoyl-CoA <=> Crotonoyl-CoA + H2O (R03026, EC 4.2.1.17). Catalysed by 3-hydroxyacyl-CoA dehydrogenase / enoyl-CoA hydratase / 3-hydroxybutyryl-CoA epimerase: GTQ55_10550; 3-hydroxyacyl-CoA dehydrogenase / enoyl-CoA hydratase / 3-hydroxybutyryl-CoA epimerase / enoyl-CoA isomerase: fadB.
* (S)-2-Methylbutanoyl-CoA <=> 2-Methylbut-2-enoyl-CoA. (S)-2-Methylbutanoyl-CoA + Acceptor <=> 2-Methylbut-2-enoyl-CoA + Reduced acceptor (R03172, EC 1.3.8.7). Catalysed by acyl-CoA dehydrogenase: GTQ55_07035.
* Links (S)-2-Methylbutanoyl-CoA and CoA. (S)-2-Methylbutanoyl-CoA + Enzyme N6-(dihydrolipoyl)lysine <=> CoA + [Dihydrolipoyllysine-residue (2-methylpropanoyl)transferase] S-(2-methylbutanoyl)dihydrolipoyllysine (R03174, EC 2.3.1.168). Catalysed by 2-oxoisovalerate dehydrogenase E2 component (dihydrolipoyl transacylase): GTQ55_00140.
* (S,S)-Butane-2,3-diol <=> (S)-Acetoin. (S,S)-Butane-2,3-diol + NAD+ <=> (S)-Acetoin + NADH + H+ (R03707, EC 1.1.1.76). Catalysed by meso-butanediol dehydrogenase / (S,S)-butanediol dehydrogenase / diacetyl reductase: GTQ55_10145.
* 5-Phosphoribosylamine <=> 5'-Phosphoribosylglycinamide. ATP + 5-Phosphoribosylamine + Glycine <=> ADP + Orthophosphate + 5'-Phosphoribosylglycinamide (R04144, EC 6.3.4.13). Catalysed by phosphoribosylamine---glycine ligase: purD (GTQ55_16020).
* 5'-Phosphoribosylglycinamide <=> 5'-Phosphoribosyl-N-formylglycinamide. 10-Formyltetrahydrofolate + 5'-Phosphoribosylglycinamide <=> Tetrahydrofolate + 5'-Phosphoribosyl-N-formylglycinamide (R04325, EC 2.1.2.2). Catalysed by phosphoribosylglycinamide formyltransferase 1: purN (GTQ55_06415).
* 5'-Phosphoribosyl-N-formylglycinamide <=> 2-(Formamido)-N1-(5'-phosphoribosyl)acetamidine. ATP + 5'-Phosphoribosyl-N-formylglycinamide + L-Glutamine + H2O <=> ADP + Orthophosphate + 2-(Formamido)-N1-(5'-phosphoribosyl)acetamidine + L-Glutamate (R04463, EC 6.3.5.3). Catalysed by phosphoribosylformylglycinamidine synthase: purL (GTQ55_06710).
* 2-(Formamido)-N1-(5'-phosphoribosyl)acetamidine <=> Aminoimidazole ribotide. ATP + 2-(Formamido)-N1-(5'-phosphoribosyl)acetamidine <=> ADP + Orthophosphate + Aminoimidazole ribotide (R04208, EC 6.3.3.1). Catalysed by phosphoribosylformylglycinamidine cyclo-ligase: purM (GTQ55_06420).
* Aminoimidazole ribotide <=> 5-Carboxyamino-1-(5-phospho-D-ribosyl)imidazole. ATP + Aminoimidazole ribotide + HCO3- <=> ADP + Orthophosphate + 5-Carboxyamino-1-(5-phospho-D-ribosyl)imidazole (R07404, EC 6.3.4.18). Catalysed by 5-(carboxyamino)imidazole ribonucleotide synthase: GTQ55_17615.
* 5-Carboxyamino-1-(5-phospho-D-ribosyl)imidazole <=> 1-(5-Phospho-D-ribosyl)-5-amino-4-imidazolecarboxylate (R07405, EC 5.4.99.18). Catalysed by 5-(carboxyamino)imidazole ribonucleotide mutase: purE (GTQ55_17620).
* 1-(5-Phospho-D-ribosyl)-5-amino-4-imidazolecarboxylate <=> 1-(5'-Phosphoribosyl)-5-amino-4-(N-succinocarboxamide)-imidazole. ATP + 1-(5-Phospho-D-ribosyl)-5-amino-4-imidazolecarboxylate + L-Aspartate <=> ADP + Orthophosphate + 1-(5'-Phosphoribosyl)-5-amino-4-(N-succinocarboxamide)-imidazole (R04591, EC 6.3.2.6). Catalysed by phosphoribosylaminoimidazole-succinocarboxamide synthase: GTQ55_04845.
* 1-(5'-Phosphoribosyl)-5-amino-4-(N-succinocarboxamide)-imidazole <=> 1-(5'-Phosphoribosyl)-5-amino-4-imidazolecarboxamide. 1-(5'-Phosphoribosyl)-5-amino-4-(N-succinocarboxamide)-imidazole <=> Fumarate + 1-(5'-Phosphoribosyl)-5-amino-4-imidazolecarboxamide (R04559, EC 4.3.2.2). Catalysed by adenylosuccinate lyase: purB (GTQ55_09195).
* 1-(5'-Phosphoribosyl)-5-amino-4-imidazolecarboxamide <=> 1-(5'-Phosphoribosyl)-5-formamido-4-imidazolecarboxamide. 10-Formyltetrahydrofolate + 1-(5'-Phosphoribosyl)-5-amino-4-imidazolecarboxamide <=> Tetrahydrofolate + 1-(5'-Phosphoribosyl)-5-formamido-4-imidazolecarboxamide (R04560, EC 2.1.2.3). Catalysed by phosphoribosylaminoimidazolecarboxamide formyltransferase / IMP cyclohydrolase: purH.
* (2S,3S)-3-Hydroxy-2-methylbutanoyl-CoA <=> 2-Methylacetoacetyl-CoA. (2S,3S)-3-Hydroxy-2-methylbutanoyl-CoA + NAD+ <=> 2-Methylacetoacetyl-CoA + NADH + H+ (R04203, EC 1.1.1.35). Catalysed by 3-hydroxyacyl-CoA dehydrogenase / enoyl-CoA hydratase / 3-hydroxybutyryl-CoA epimerase: GTQ55_10550; 3-hydroxyacyl-CoA dehydrogenase / enoyl-CoA hydratase / 3-hydroxybutyryl-CoA epimerase / enoyl-CoA isomerase: fadB.
* (2S,3S)-3-Hydroxy-2-methylbutanoyl-CoA <=> 2-Methylbut-2-enoyl-CoA. (2S,3S)-3-Hydroxy-2-methylbutanoyl-CoA <=> 2-Methylbut-2-enoyl-CoA + H2O (R04204, EC 4.2.1.17). Catalysed by 3-hydroxyacyl-CoA dehydrogenase / enoyl-CoA hydratase / 3-hydroxybutyryl-CoA epimerase: GTQ55_10550; 3-hydroxyacyl-CoA dehydrogenase / enoyl-CoA hydratase / 3-hydroxybutyryl-CoA epimerase / enoyl-CoA isomerase: fadB.
* 2-Octaprenyl-6-methoxy-1,4-benzoquinone <=> 2-Octaprenyl-3-methyl-6-methoxy-1,4-benzoquinone. 2-Octaprenyl-6-methoxy-1,4-benzoquinone + S-Adenosyl-L-methionine <=> 2-Octaprenyl-3-methyl-6-methoxy-1,4-benzoquinone + S-Adenosyl-L-homocysteine (R04990). Catalysed by demethylmenaquinone methyltransferase / 2-methoxy-6-polyprenyl-1,4-benzoquinol methylase: ubiE.
* 2-Octaprenyl-3-methyl-5-hydroxy-6-methoxy-1,4-benzoquinone <=> Ubiquinone-8. 2-Octaprenyl-3-methyl-5-hydroxy-6-methoxy-1,4-benzoquinone + S-Adenosyl-L-methionine <=> Ubiquinone-8 + S-Adenosyl-L-homocysteine (R05614, EC 2.1.1.64). Catalysed by 2-polyprenyl-6-hydroxyphenyl methylase / 3-demethylubiquinone-9 3-methyltransferase: ubiG.
* meso-2,3-Butanediol <=> (S)-Acetoin. meso-2,3-Butanediol + NAD+ <=> (S)-Acetoin + NADH + H+ (R10504, EC 1.1.1.-). Catalysed by (R,R)-butanediol dehydrogenase / meso-butanediol dehydrogenase / diacetyl reductase: GTQ55_06805.
* meso-2,3-Butanediol <=> (R)-Acetoin. meso-2,3-Butanediol + NAD+ <=> (R)-Acetoin + NADH + H+ (R10505, EC 1.1.1.-). Catalysed by meso-butanediol dehydrogenase / (S,S)-butanediol dehydrogenase / diacetyl reductase: GTQ55_10145.
* UDP-glucose <=> D-Glucose 1-phosphate. UTP + D-Glucose 1-phosphate <=> Diphosphate + UDP-glucose (R00289, EC 2.7.7.9). Catalysed by UTP--glucose-1-phosphate uridylyltransferase: galU (GTQ55_13890), galU (GTQ55_14550).
* Sucrose <=> D-Fructose. Sucrose + H2O <=> D-Fructose + D-Glucose (R00801, EC 3.2.1.20). Catalysed by alpha-glucosidase: GTQ55_15330.
* (S)-3-Methyl-2-oxopentanoic acid + Enzyme N6-(lipoyl)lysine <=> [Dihydrolipoyllysine-residue (2-methylpropanoyl)transferase] S-(2-methylbutanoyl)dihydrolipoyllysine + CO2 (R04225, EC 1.2.4.4). Catalysed by 2-oxoisovalerate dehydrogenase E1 component subunit alpha: pdhA (GTQ55_00130); 2-oxoisovalerate dehydrogenase E1 component subunit beta: GTQ55_00135.
* Enzyme N6-(dihydrolipoyl)lysine + NAD+ <=> Enzyme N6-(lipoyl)lysine + NADH + H+ (R07618, EC 1.8.1.4). Catalysed by dihydrolipoyl dehydrogenase: lpdA.

[Other genes on the map]
* plsX (GTQ55_09425): phosphate acyltransferase PlsX [K03621; EC 2.3.1.274]

[Modules complete in this genome]
* Valine/isoleucine biosynthesis, pyruvate => valine / 2-oxobutanoate => isoleucine (M00019)
* Cysteine biosynthesis, serine => cysteine (M00021)
* Shikimate pathway, phosphoenolpyruvate + erythrose-4P => chorismate (M00022)
* Tryptophan biosynthesis, chorismate => tryptophan (M00023)
* Histidine biosynthesis, PRPP => histidine (M00026)
* Glyoxylate cycle (M00012)
* Ubiquinone biosynthesis, prokaryotes, chorismate (+ polyprenyl-PP) => ubiquinol (M00117)
* Heme biosynthesis, plants and bacteria, glutamate => heme (M00121)
* Leucine biosynthesis, 2-oxoisovalerate => 2-oxoisocaproate (M00432)
* Siroheme biosynthesis, glutamyl-tRNA => siroheme (M00846)
* dTDP-L-Rha biosynthesis, Glc-1P => dTDP-L-Rha (M00793)
